A KEGG organism pathway
Organism: Enterobacteriaceae bacterium ENNIH2 (Prokaryotes > Bacteria > Enterobacteria > unclassified Enterobacteriaceae)
Derived from the reference map by orthology, which does not show that the pathway is active here.
Only part of this genome's gene assignments is listed here.

## Genes
flgA (C2U52_19835): flagellar basal body P-ring formation protein FlgA [K02386]
C2U52_19845: flagellar basal body rod protein FlgB [K02387]
flgC (C2U52_19850): flagellar basal-body rod protein FlgC [K02388]
flgE (C2U52_19860): flagellar hook protein FlgE [K02390]
flgF (C2U52_19865): flagellar basal-body rod protein FlgF [K02391]
flgG (C2U52_19870): flagellar basal-body rod protein FlgG [K02392]
C2U52_19875: flagellar basal body L-ring protein FlgH [K02393]
flgI (C2U52_19880): flagellar P-ring protein FlgI [K02394]
flgJ (C2U52_19885): peptidoglycan hydrolase FlgJ [K02395]
flgL (C2U52_19895): flagellar hook-associated protein 3 FlgL [K02397]
C2U52_19830: anti-sigma-28 factor FlgM [K02398]
flhA (C2U52_26505): flagellar biosynthesis protein FlhA [K02400]
flhB (C2U52_26510): flagellar biosynthesis protein FlhB [K02401]
C2U52_26605: flagellar transcriptional regulator FlhC [K02402]
C2U52_22015: hypothetical protein [K02403]
C2U52_26610: flagellar transcriptional regulator FlhD [K02403]
fliA (C2U52_19560): RNA polymerase sigma factor FliA [K02405]
C2U52_19550: flagellin FliC [K02406]
C2U52_19500: flagellar motor switch protein FliG [K02410]
fliI (C2U52_19490): flagellum-specific ATP synthase FliL [K02412; EC 7.4.2.8]
fliJ (C2U52_19485): flagellar protein FliJ [K02413]
fliP (C2U52_19455): flagellar biosynthesis protein FliP [K02419]
fliQ (C2U52_19450): flagellar biosynthesis protein FliQ [K02420]
fliR (C2U52_19445): flagellar biosynthesis protein FliR [K02421]
fliS (C2U52_19540): flagellar secretion chaperone FliS [K02422]
C2U52_19535: flagella biosynthesis regulatory protein FliT [K02423]
motA (C2U52_26595): flagellar motor stator protein MotA [K02556]
C2U52_11265: RNA polymerase factor sigma-54 [K03092]

Name of this pathway: Flagellar assembly - Enterobacteriaceae bacterium ENNIH2
KEGG pathway ebc02040
Class: Cellular Processes > Cell motility
